# Nicotinate and nicotinamide metabolism - Streptococcus pneumoniae P1031 (serotype 1)
KEGG pathway spp00760
Organism: Streptococcus pneumoniae P1031 (serotype 1) (Prokaryotes > Bacteria > Bacilli > Streptococcus)
Projected from a reference pathway through KEGG orthologs, so not all of it need apply to this organism.
Class: Metabolism > Metabolism of cofactors and vitamins

[NAD biosynthesis, aspartate => quinolinate => NAD (module M00115, partly present)]
Step 1: L-Aspartate => Iminoaspartate. Reaction R00481 or R07410 or R07407. No gene is listed for this step.
Step 2: Iminoaspartate => Quinolinate. Reaction R04292. No gene is listed for this step.
Step 3: Quinolinate => Nicotinate D-ribonucleotide. Nicotinate D-ribonucleotide + Diphosphate + CO2 <=> Quinolinate + 5-Phospho-alpha-D-ribose 1-diphosphate (R03348, EC 2.4.2.19). Catalysed by nicotinate-nucleotide pyrophosphorylase (carboxylating): nadC (SPP_2054).
Step 4: Nicotinate D-ribonucleotide <=> Deamino-NAD+. ATP + Nicotinate D-ribonucleotide <=> Diphosphate + Deamino-NAD+ (R03005, EC 2.7.7.18). Catalysed by nicotinate-nucleotide adenylyltransferase: nadD (SPP_1764).
Step 5: Deamino-NAD+ => NAD+. ATP + Deamino-NAD+ + Ammonia <=> AMP + Diphosphate + NAD+ (R00189, EC 6.3.1.5). Catalysed by NAD+ synthase: nadE (SPP_1438).

[Further reactions]
  Nicotinate D-ribonucleotide <=> Nicotinate. Nicotinate D-ribonucleotide + Diphosphate + ADP + Orthophosphate <=> Nicotinate + 5-Phospho-alpha-D-ribose 1-diphosphate + ATP + H2O + H+ (R01724, EC 6.3.4.21). Catalysed by nicotinate phosphoribosyltransferase: pncB (SPP_1439).
  Nicotinate D-ribonucleoside <=> Nicotinate. Nicotinate D-ribonucleoside + Orthophosphate <=> Nicotinate + alpha-D-Ribose 1-phosphate + H+ (R02295, EC 2.4.2.1). Catalysed by purine-nucleoside phosphorylase: SPP_0837; purine-nucleoside phosphorylase: deoD (SPP_0842).
  Nicotinamide D-ribonucleotide <=> NAD+. ATP + Nicotinamide D-ribonucleotide <=> Diphosphate + NAD+ (R00137, EC 2.7.7.18). Catalysed by nicotinate-nucleotide adenylyltransferase: nadD.
  NAD+ => NADP+. ATP + NAD+ <=> ADP + NADP+ (R00104, EC 2.7.1.23). Catalysed by NAD+ kinase: SPP_1103.
  Nicotinamide-beta-riboside <=> Nicotinamide. Nicotinamide-beta-riboside + Orthophosphate <=> Nicotinamide + alpha-D-Ribose 1-phosphate (R02294, EC 2.4.2.1). Catalysed by purine-nucleoside phosphorylase: SPP_0837; purine-nucleoside phosphorylase: deoD.
